De Novo Triacylglycerol Biosynthesis TG(22:0/18:0/13:0) (PW141000)

Organism: Mus musculus
Category: Metabolic
Propagated by homology from PW027471

Description:
A triglyceride (TG, triacylglycerol, TAG, or triacylglyceride) is an ester derived from glycerol and three fatty acids. Triglycerides are the main constituents of body fat in humans and other animals, as well as vegetable fat. They are also present in the blood to enable the bidirectional transference of adipose fat and blood glucose from the liver, and are a major component of human skin oils. (Wikipedia) De novo biosynthesis of triglycerides is also known as the phosphatidic acid pathway, and it is mainly associated with the liver and adipose tissue. All membrane-localized enzymes are coloured dark green in the image. First, dihydroxyacetone phosphate (or glycerone phosphate) from glycolysis is used by the cytosolic enzyme glycerol-3-phosphate dehydrogenase [NAD(+)] to synthesize sn-glycerol 3-phosphate. Second, the mitochondrial outer membrane enzyme glycerol-3-phosphate acyltransferase esterifies an acyl-group to the sn-1 position of sn-glycerol 3-phosphate to form 1-acyl-sn-glycerol 3-phosphate (lysophosphatidic acid or LPA). The next three steps are localized to the endoplasmic reticulum membrane. The enzyme 1-acyl-sn-glycerol-3-phosphate acyltransferase converts LPA into phosphatidic acid (1,2-diacyl-sn-glycerol 3-phosphate) by esterifying an acyl-group to the sn-2 position of the glycerol backbone. Next, magnesium-dependent phosphatidate phosphatase catalyzes the conversion of phosphatidic acid into diacylglycerol. Last, the enzyme diacylglycerol O-acyltransferase synthesizes triacylglycerol from diacylglycerol and a fatty acyl-CoA.

Reactions among these elements:
1. Dihydroxyacetone phosphate + NADH => Glycerol 3-phosphate + NAD; catalysed by Glycerol-3-phosphate dehydrogenase [NAD(+)], cytoplasmic (Gpd1)
2. Docosanoyl-CoA + Glycerol 3-phosphate => Coenzyme A + LysoPA(22:0/0:0); catalysed by Glycerol-3-phosphate acyltransferase (Gpam)
3. LysoPA(22:0/0:0) + Stearoyl-CoA => Coenzyme A + PA(22:0/18:0); catalysed by 1-Acyl-sn-glycerol-3-phosphate acyltransferase (Agpat2)
4. PA(22:0/18:0) + Water => DG(22:0/18:0/0:0) + Phosphate; catalysed by Phosphatidate phosphatase (Lpin1)
5. DG(22:0/18:0/0:0) + Tridecanoyl-CoA => TG(22:0/18:0/13:0) + Coenzyme A; catalysed by Diacylglycerol O-acyltransferase

Proteins:
Glycerol-3-phosphate dehydrogenase [NAD(+)], cytoplasmic (Gpd1, P13707); Glycerol-3-phosphate dehydrogenase [NAD(+)], cytoplasmic (Gpd1, Q5DTS5); Glycerol-3-phosphate acyltransferase; 1-acyl-sn-glycerol-3-phosphate acyltransferase

Genes in the diagram:
Gpam, Agpat1, Lpin1, Dgat1

Metabolites:
Coenzyme A; DG(22:0/18:0/0:0); Dihydroxyacetone phosphate; Docosanoyl-CoA; Glycerol 3-phosphate; Hydrogen Ion; LysoPA(22:0/0:0); NAD; NADH; PA(22:0/18:0); Phosphate; Stearoyl-CoA; TG(22:0/18:0/13:0); Tridecanoyl-CoA; Water